Pyrimidine metabolism in an organism or community that the file does not name
Subsystem of C_comes (behzadk/ParaGEM), a genome-scale metabolic model of an organism or community that the file does not name. It holds 4 reactions and 3 genes.
The model file names no subsystems; reactions are grouped by the subsystem or pathway that their identifiers have in BiGG, VMH, KEGG or MetaCyc, so a group may be only a fragment of its pathway.

reaction | equation | compartment | EC | gene rule | PMID
DCMP deaminase | DCMP + H+ + H2O ⇌ DUMP + Ammonium | cytosol | 3.5.4.12 | EEG88392_1 | -
DCTP deaminase | CTP + H+ + H2O → Ammonium + UTP | cytosol | 3.5.4.13 | - | -
Nucleoside-triphosphatase (UTP) | H2O + UTP → H+ + Phosphate + UDP | cytosol | 3.6.1.5 | EEG89925_1 | -
Uridine kinase (ITP:Uridine) | ITP + Uridine → H+ + IDP + UMP | cytosol | 2.7.1.48 | EEG89383_1 | -

Genes: EEG88392_1, EEG89925_1, EEG89383_1